Pathway: Carbon metabolism - Nomia melanderi (Alkali bee)
KEGG pathway nmea01200
Organism: Nomia melanderi (Alkali bee) (Eukaryotes > Animals > Insects > Hymenoptera)
Projected from a reference pathway through KEGG orthologs, so not all of it need apply to this organism.
Class: Pathway map

Pentose phosphate pathway (Pentose phosphate cycle) (module M00004, complete in this genome)
(1) beta-D-Glucose 6-phosphate => D-Glucono-1,5-lactone 6-phosphate. beta-D-Glucose 6-phosphate + NADP+ <=> D-Glucono-1,5-lactone 6-phosphate + NADPH + H+ (R02736, EC 1.1.1.363, 1.1.1.49). Catalysed by glucose-6-phosphate 1-dehydrogenase: Zw (116426543). Alternatively: beta-D-Glucose 6-phosphate + NAD+ <=> D-Glucono-1,5-lactone 6-phosphate + NADH + H+ (R10907, EC 1.1.1.363). Catalysed by glucose-6-phosphate 1-dehydrogenase: Zw.
(2) D-Glucono-1,5-lactone 6-phosphate => 6-Phospho-D-gluconate. D-Glucono-1,5-lactone 6-phosphate + H2O <=> 6-Phospho-D-gluconate (R02035, EC 3.1.1.31). Catalysed by 6-phosphogluconolactonase: Pgls (116424336).
(3) 6-Phospho-D-gluconate => D-Ribulose 5-phosphate. 6-Phospho-D-gluconate + NADP+ <=> D-Ribulose 5-phosphate + CO2 + NADPH + H+ (R01528, EC 1.1.1.44). Catalysed by 6-phosphogluconate dehydrogenase: Pgd (116424815). Alternatively: 6-Phospho-D-gluconate + NAD+ <=> D-Ribulose 5-phosphate + CO2 + NADH + H+ (R10221, EC 1.1.1.343). Catalysed by 6-phosphogluconate dehydrogenase: Pgd.
(4) D-Ribulose 5-phosphate <=> D-Xylulose 5-phosphate (R01529, EC 5.1.3.1). Catalysed by ribulose-phosphate 3-epimerase: Rpe (116425474).
(5) From the product of step 3: D-Ribulose 5-phosphate <=> D-Ribose 5-phosphate. D-Ribose 5-phosphate <=> D-Ribulose 5-phosphate (R01056, EC 5.3.1.6). Catalysed by ribose 5-phosphate isomerase A: Rpi (116433493).
(6) D-Ribose 5-phosphate + D-Xylulose 5-phosphate <=> Sedoheptulose 7-phosphate + D-Glyceraldehyde 3-phosphate. Sedoheptulose 7-phosphate + D-Glyceraldehyde 3-phosphate <=> D-Ribose 5-phosphate + D-Xylulose 5-phosphate (R01641, EC 2.2.1.1). Catalysed by transketolase: 116427155.
(7) Sedoheptulose 7-phosphate + D-Glyceraldehyde 3-phosphate <=> D-Erythrose 4-phosphate + D-Fructose 6-phosphate (R08575, EC 2.2.1.2). Catalysed by transaldolase: Taldo (116431738).
(8) D-Erythrose 4-phosphate + D-Xylulose 5-phosphate <=> D-Fructose 6-phosphate + D-Glyceraldehyde 3-phosphate. D-Fructose 6-phosphate + D-Glyceraldehyde 3-phosphate <=> D-Erythrose 4-phosphate + D-Xylulose 5-phosphate (R01067, EC 2.2.1.1). Catalysed by transketolase: 116427155.
(9) D-Fructose 6-phosphate <=> alpha-D-Glucose 6-phosphate. alpha-D-Glucose 6-phosphate <=> D-Fructose 6-phosphate (R13199, EC 5.3.1.9). Catalysed by glucose-6-phosphate isomerase: Pgi (116429694).
(10) alpha-D-Glucose 6-phosphate <=> beta-D-Glucose 6-phosphate (R02739, EC 5.3.1.9). Catalysed by glucose-6-phosphate isomerase: Pgi.

Citrate cycle (TCA cycle, Krebs cycle) (module M00009, complete in this genome)
(1) Acetyl-CoA + Oxaloacetate <=> Citrate. Citrate + CoA <=> Acetyl-CoA + H2O + Oxaloacetate (R00351, EC 2.3.3.1). Catalysed by citrate synthase: kdn (116424753), 116429797.
(2) Citrate => Isocitrate. Citrate <=> cis-Aconitate + H2O (R01325, EC 4.2.1.3). Catalysed by aconitate hydratase: 116429233, 116431593. Then: Isocitrate <=> cis-Aconitate + H2O (R01900, EC 4.2.1.3). Catalysed by aconitate hydratase: 116429233, 116431593. Alternatively: Citrate <=> Isocitrate (R01324, EC 4.2.1.3). Catalysed by aconitate hydratase: 116429233, 116431593.
(3) Isocitrate => 2-Oxoglutarate. Isocitrate + NADP+ <=> Oxalosuccinate + NADPH + H+ (R01899, EC 1.1.1.42). Catalysed by isocitrate dehydrogenase: Idh (116428299). Then: Oxalosuccinate <=> 2-Oxoglutarate + CO2 (R00268, EC 1.1.1.42). Catalysed by isocitrate dehydrogenase: Idh. Alternatively: Isocitrate + NADP+ <=> 2-Oxoglutarate + CO2 + NADPH + H+ (R00267, EC 1.1.1.42). Catalysed by isocitrate dehydrogenase: Idh. Alternatively: Isocitrate + NAD+ <=> 2-Oxoglutarate + CO2 + NADH + H+ (R00709, EC 1.1.1.41). Catalysed by isocitrate dehydrogenase (NAD+): Idh3a (116428767), Idh3b (116429955).
(4) 2-Oxoglutarate + Enzyme N6-(lipoyl)lysine => [Dihydrolipoyllysine-residue succinyltransferase] S-succinyldihydrolipoyllysine. 2-Oxoglutarate + Thiamin diphosphate <=> 3-Carboxy-1-hydroxypropyl-ThPP + CO2 (R00621, EC 1.2.4.2). Catalysed by 2-oxoglutarate dehydrogenase E1 component: Nc73EF (116430795). Then: 3-Carboxy-1-hydroxypropyl-ThPP + Enzyme N6-(lipoyl)lysine <=> [Dihydrolipoyllysine-residue succinyltransferase] S-succinyldihydrolipoyllysine + Thiamin diphosphate (R03316, EC 1.2.4.2). Catalysed by 2-oxoglutarate dehydrogenase E1 component: Nc73EF. Alternatively: 2-Oxoglutarate + Enzyme N6-(lipoyl)lysine <=> [Dihydrolipoyllysine-residue succinyltransferase] S-succinyldihydrolipoyllysine + CO2 (R01700, EC 1.2.4.2). Catalysed by 2-oxoglutarate dehydrogenase E1 component: Nc73EF.
(5) [Dihydrolipoyllysine-residue succinyltransferase] S-succinyldihydrolipoyllysine => Succinyl-CoA + Enzyme N6-(dihydrolipoyl)lysine. Succinyl-CoA + Enzyme N6-(dihydrolipoyl)lysine <=> CoA + [Dihydrolipoyllysine-residue succinyltransferase] S-succinyldihydrolipoyllysine (R02570, EC 2.3.1.61). Catalysed by 2-oxoglutarate dehydrogenase E2 component (dihydrolipoamide succinyltransferase): 116427363.
(6) Enzyme N6-(dihydrolipoyl)lysine => Enzyme N6-(lipoyl)lysine. Enzyme N6-(dihydrolipoyl)lysine + NAD+ <=> Enzyme N6-(lipoyl)lysine + NADH + H+ (R07618, EC 1.8.1.4). Catalysed by dihydrolipoyl dehydrogenase: 116424645.
(7) Succinyl-CoA <=> Succinate. GTP + Succinate + CoA <=> GDP + Orthophosphate + Succinyl-CoA (R00432, EC 6.2.1.4). Catalysed by succinyl-CoA synthetase alpha subunit: Scsalpha1 (116431245); succinyl-CoA synthetase beta subunit: 116431536, 116431538, 116433735. Alternatively: ITP + Succinate + CoA <=> IDP + Orthophosphate + Succinyl-CoA (R00727, EC 6.2.1.4). Catalysed by succinyl-CoA synthetase alpha subunit: Scsalpha1; succinyl-CoA synthetase beta subunit: 116431536, 116431538, 116433735.
(8) Succinate <=> Fumarate. Quinone + Succinate <=> Hydroquinone + Fumarate (R02164, EC 1.3.5.1). Catalysed by succinate dehydrogenase (ubiquinone) flavoprotein subunit: SdhA (116435208), 116435259; succinate dehydrogenase (ubiquinone) iron-sulfur subunit: SdhB (116434888), 116435168; succinate dehydrogenase (ubiquinone) cytochrome b560 subunit: 116427215; succinate dehydrogenase (ubiquinone) membrane anchor subunit: SdhD (116423984).
(9) Fumarate <=> (S)-Malate. (S)-Malate <=> Fumarate + H2O (R01082, EC 4.2.1.2). Catalysed by fumarate hydratase, class II: 116428422.
(10) (S)-Malate <=> Oxaloacetate. (S)-Malate + NAD+ <=> Oxaloacetate + NADH + H+ (R00342, EC 1.1.1.37). Catalysed by malate dehydrogenase: Mdh1 (116425584), 116426775; malate dehydrogenase: 116426371, Mdh2 (116426787).

Glycolysis, core module involving three-carbon compounds (module M00002, complete in this genome)
(1) Glycerone phosphate <=> D-Glyceraldehyde 3-phosphate. D-Glyceraldehyde 3-phosphate <=> Glycerone phosphate (R01015, EC 5.3.1.1). Catalysed by triosephosphate isomerase (TIM): Tpi (116424592).
(2) D-Glyceraldehyde 3-phosphate <=> 3-Phospho-D-glyceroyl phosphate. D-Glyceraldehyde 3-phosphate + Orthophosphate + NAD+ <=> 3-Phospho-D-glyceroyl phosphate + NADH + H+ (R01061, EC 1.2.1.12). Catalysed by glyceraldehyde 3-phosphate dehydrogenase (phosphorylating): 116426187, 116426320.
(3) 3-Phospho-D-glyceroyl phosphate <=> 3-Phospho-D-glycerate. ATP + 3-Phospho-D-glycerate <=> ADP + 3-Phospho-D-glyceroyl phosphate (R01512, EC 2.7.2.3). Catalysed by phosphoglycerate kinase: Pgk (116424656).
(4) 3-Phospho-D-glycerate <=> 2-Phospho-D-glycerate. 2-Phospho-D-glycerate <=> 3-Phospho-D-glycerate (R01518, EC 5.4.2.11). Catalysed by 2,3-bisphosphoglycerate-dependent phosphoglycerate mutase: Pglym78 (116431639).
(5) 2-Phospho-D-glycerate <=> Phosphoenolpyruvate. 2-Phospho-D-glycerate <=> Phosphoenolpyruvate + H2O (R00658, EC 4.2.1.11). Catalysed by enolase 1/2/3: 116424152, 116428585.
(6) Phosphoenolpyruvate => Pyruvate. ATP + Pyruvate <=> ADP + Phosphoenolpyruvate (R00200, EC 2.7.1.40). Catalysed by pyruvate kinase: 116427774, 116427775.

Glycine cleavage system (module M00621, complete in this genome)
(1) Glycine + Lipoylprotein <=> [Protein]-S8-aminomethyldihydrolipoyllysine + CO2 (R03425, EC 1.4.4.2). Catalysed by glycine cleavage system P protein (glycine dehydrogenase): 116426003.
(2) [Protein]-S8-aminomethyldihydrolipoyllysine + Tetrahydrofolate <=> Dihydrolipoylprotein + 5,10-Methylenetetrahydrofolate + Ammonia (R04125, EC 2.1.2.10). Catalysed by glycine cleavage system T protein (aminomethyltransferase): 116429081.
(3) Dihydrolipoylprotein => Lipoylprotein. Dihydrolipoylprotein + NAD+ <=> Lipoylprotein + NADH + H+ (R03815, EC 1.8.1.4). Catalysed by dihydrolipoyl dehydrogenase: 116424645.
(4) From the substrate of step 2: Glycine + Tetrahydrofolate => Ammonia + 5,10-Methylenetetrahydrofolate. Glycine + Tetrahydrofolate + NAD+ <=> 5,10-Methylenetetrahydrofolate + Ammonia + CO2 + NADH + H+ (R01221, EC 1.4.1.27). Catalysed by glycine cleavage system P protein (glycine dehydrogenase): 116426003; dihydrolipoyl dehydrogenase: 116424645; glycine cleavage system T protein (aminomethyltransferase): 116429081; glycine cleavage system H protein: ppl (116433134).

Serine biosynthesis, glycerate-3P => serine (module M00020, complete in this genome)
(1) 3-Phospho-D-glycerate => 3-Phosphonooxypyruvate. 3-Phospho-D-glycerate + NAD+ <=> 3-Phosphonooxypyruvate + NADH + H+ (R01513, EC 1.1.1.95). Catalysed by D-3-phosphoglycerate dehydrogenase / 2-oxoglutarate reductase: 116425927.
(2) 3-Phosphonooxypyruvate => O-Phospho-L-serine. O-Phospho-L-serine + 2-Oxoglutarate <=> 3-Phosphonooxypyruvate + L-Glutamate (R04173, EC 2.6.1.52). Catalysed by phosphoserine aminotransferase: 116431256.
(3) O-Phospho-L-serine => L-Serine. O-Phospho-L-serine + H2O <=> L-Serine + Orthophosphate (R00582, EC 3.1.3.3). Catalysed by phosphoserine phosphatase: aay (116425016).

Reductive pentose phosphate cycle (Calvin cycle) (module M00165, partly present)
(1) CO2 + D-Ribulose 1,5-bisphosphate => 3-Phospho-D-glycerate. Reaction R00024. No gene is listed for this step.
(2) 3-Phospho-D-glycerate <=> 3-Phospho-D-glyceroyl phosphate. Reaction R01512 (Pgk), as in step 3 of module M00002.
(3) 3-Phospho-D-glyceroyl phosphate <=> D-Glyceraldehyde 3-phosphate. Reaction R01061 (116426187, 116426320), as in step 2 of module M00002.
(4) D-Glyceraldehyde 3-phosphate <=> Glycerone phosphate. Reaction R01015 (Tpi), as in step 1 of module M00002.
(5) D-Glyceraldehyde 3-phosphate + Glycerone phosphate <=> D-Fructose 1,6-bisphosphate. D-Fructose 1,6-bisphosphate <=> Glycerone phosphate + D-Glyceraldehyde 3-phosphate (R01068, EC 4.1.2.13). Catalysed by fructose-bisphosphate aldolase, class I: 116428066, Ald1 (116428145).
(6) D-Fructose 1,6-bisphosphate => D-Fructose 6-phosphate. D-Fructose 1,6-bisphosphate + H2O <=> D-Fructose 6-phosphate + Orthophosphate (R00762, EC 3.1.3.11). Catalysed by fructose-1,6-bisphosphatase I: fbp (116429351).
(7) D-Fructose 6-phosphate + D-Glyceraldehyde 3-phosphate <=> D-Erythrose 4-phosphate + D-Xylulose 5-phosphate. Reaction R01067 (116427155), as in step 8 of module M00004.
(8) D-Erythrose 4-phosphate + Glycerone phosphate => Sedoheptulose 1,7-bisphosphate. Sedoheptulose 1,7-bisphosphate <=> Glycerone phosphate + D-Erythrose 4-phosphate (R01829, EC 4.1.2.13). Catalysed by fructose-bisphosphate aldolase, class I: 116428066, Ald1.
(9) From the product of step 7: D-Erythrose 4-phosphate + D-Fructose 6-phosphate <=> Sedoheptulose 7-phosphate + D-Glyceraldehyde 3-phosphate. Reaction R08575 (Taldo), as in step 7 of module M00004.
(10) From the product of step 8: Sedoheptulose 1,7-bisphosphate => Sedoheptulose 7-phosphate. Reaction R01845. No gene is listed for this step.
(11) Sedoheptulose 7-phosphate + D-Glyceraldehyde 3-phosphate <=> D-Ribose 5-phosphate + D-Xylulose 5-phosphate. Reaction R01641 (116427155), as in step 6 of module M00004.
(12) D-Ribose 5-phosphate <=> D-Ribulose 5-phosphate. Reaction R01056 (Rpi), as in step 5 of module M00004.
(13) From the product of step 11: D-Xylulose 5-phosphate <=> D-Ribulose 5-phosphate. Reaction R01529 (Rpe), as in step 4 of module M00004.
(14) D-Ribulose 5-phosphate => D-Ribulose 1,5-bisphosphate. Reaction R01523. No gene is listed for this step.

Glycolysis (Embden-Meyerhof pathway), glucose => pyruvate (module M00001, partly present)
(1) alpha-D-Glucose => alpha-D-Glucose 6-phosphate. ATP + alpha-D-Glucose <=> ADP + alpha-D-Glucose 6-phosphate (R01786, EC 2.7.1.1). Catalysed by hexokinase: Hex-A (116432316). Alternatively: alpha-D-Glucose + ADP <=> alpha-D-Glucose 6-phosphate + AMP (R09085, EC 2.7.1.147). Catalysed by ADP-dependent glucokinase: 116434808.
(2) alpha-D-Glucose 6-phosphate <=> D-Fructose 6-phosphate. Reaction R13199 (Pgi), as in step 9 of module M00004.
(3) D-Fructose 6-phosphate => D-Fructose 1,6-bisphosphate. Reaction R00756 or R05805. No gene is listed for this step.
(4) D-Fructose 1,6-bisphosphate <=> Glycerone phosphate + D-Glyceraldehyde 3-phosphate. Reaction R01068 (116428066, Ald1), as in step 5 of module M00165.
(5) Glycerone phosphate <=> D-Glyceraldehyde 3-phosphate. Reaction R01015 (Tpi), as in step 1 of module M00002.
(6) D-Glyceraldehyde 3-phosphate <=> 3-Phospho-D-glyceroyl phosphate. Reaction R01061 (116426187, 116426320), as in step 2 of module M00002.
(7) 3-Phospho-D-glyceroyl phosphate <=> 3-Phospho-D-glycerate. Reaction R01512 (Pgk), as in step 3 of module M00002.
(8) 3-Phospho-D-glycerate <=> 2-Phospho-D-glycerate. Reaction R01518 (Pglym78), as in step 4 of module M00002.
(9) 2-Phospho-D-glycerate <=> Phosphoenolpyruvate. Reaction R00658 (116424152, 116428585), as in step 5 of module M00002.
(10) Phosphoenolpyruvate => Pyruvate. Reaction R00200 (116427774, 116427775), as in step 6 of module M00002.

Photorespiration (module M00532, partly present)
(1) D-Ribulose 1,5-bisphosphate => 2-Phosphoglycolate + 3-Phospho-D-glycerate. Reaction R03140. No gene is listed for this step.
(2) 2-Phosphoglycolate => Glycolate. 2-Phosphoglycolate + H2O <=> Glycolate + Orthophosphate (R01334, EC 3.1.3.18). Catalysed by phosphoglycolate phosphatase: 116434662.
(3) Glycolate + Oxygen <=> Glyoxylate + Hydrogen peroxide (R00475, EC 1.1.3.15). Catalysed by (S)-2-hydroxy-acid oxidase: Hao (116423941).
(4) Hydrogen peroxide => Oxygen. 2 Hydrogen peroxide <=> Oxygen + 2 H2O (R00009, EC 1.11.1.6). Catalysed by catalase: Cat (116428787).
(5) From the product of step 3: Glyoxylate + L-Glutamate => 2-Oxoglutarate + Glycine. Glycine + 2-Oxoglutarate <=> Glyoxylate + L-Glutamate (R00372, EC 2.6.1.44). Catalysed by alanine-glyoxylate transaminase / (R)-3-amino-2-methylpropionate-pyruvate transaminase: 116434807; alanine-glyoxylate transaminase / serine-glyoxylate transaminase / serine-pyruvate transaminase: Agxt (116430428).
- Alternative to step 5: Glyoxylate => Glycine. L-Alanine + Glyoxylate <=> Pyruvate + Glycine (R00369, EC 2.6.1.44). Catalysed by alanine-glyoxylate transaminase / (R)-3-amino-2-methylpropionate-pyruvate transaminase: 116434807; alanine-glyoxylate transaminase / serine-glyoxylate transaminase / serine-pyruvate transaminase: Agxt.
(6) Glycine => L-Serine. 5,10-Methylenetetrahydrofolate + Glycine + H2O <=> Tetrahydrofolate + L-Serine (R00945, EC 2.1.2.1). Catalysed by glycine hydroxymethyltransferase: Shmt (116433233).
(7) L-Serine + Glyoxylate <=> Hydroxypyruvate + Glycine (R00588, EC 2.6.1.45). Catalysed by alanine-glyoxylate transaminase / serine-glyoxylate transaminase / serine-pyruvate transaminase: Agxt.
(8) Hydroxypyruvate => D-Glycerate. Reaction R01388 or R01392. No gene is listed for this step.
(9) D-Glycerate => 3-Phospho-D-glycerate. Reaction R01514. No gene is listed for this step.
(10) From the product of step 7: Glycine => Ammonia. Reaction R01221 (116426003, 116424645, 116429081, ppl), as in step 4 of module M00621.

Malonate semialdehyde pathway, propanoyl-CoA => acetyl-CoA (module M00013, partly present)
(1) Propanoyl-CoA => Propenoyl-CoA. Electron-transferring flavoprotein + Propanoyl-CoA <=> Reduced electron-transferring flavoprotein + Propenoyl-CoA (R04432, EC 1.3.8.1). Catalysed by butyryl-CoA dehydrogenase: Arc42 (116430187). Alternatively: Propanoyl-CoA + Oxygen <=> Propenoyl-CoA + Hydrogen peroxide (R12356, EC 1.3.3.6). Catalysed by acyl-CoA oxidase: 116425411, 116431488.
(2) Propenoyl-CoA => 3-Hydroxypropionyl-CoA. 3-Hydroxypropionyl-CoA <=> Propenoyl-CoA + H2O (R03045, EC 4.2.1.17). Catalysed by enoyl-CoA hydratase: Echs1 (116425830).
(3) 3-Hydroxypropionyl-CoA => 3-Hydroxypropanoate. Reaction R03158. No gene is listed for this step.
(4) 3-Hydroxypropanoate => 3-Oxopropanoate. 3-Hydroxypropanoate + NAD+ <=> 3-Oxopropanoate + NADH + H+ (R01608, EC 1.1.1.59). Catalysed by 3-hydroxyisobutyrate/3-hydroxypropionate dehydrogenase: 116426941.
(5) 3-Oxopropanoate => Acetyl-CoA. 3-Oxopropanoate + CoA + NAD+ <=> Acetyl-CoA + CO2 + NADH + H+ (R00705, EC 1.2.1.18, 1.2.1.27). Catalysed by malonate-semialdehyde dehydrogenase (acetylating) / methylmalonate-semialdehyde dehydrogenase: 116428570. Alternatively: 3-Oxopropanoate + CoA + NADP+ <=> Acetyl-CoA + CO2 + NADPH + H+ (R00706, EC 1.2.1.18). Catalysed by malonate-semialdehyde dehydrogenase (acetylating) / methylmalonate-semialdehyde dehydrogenase: 116428570.

Further reactions
- Crotonoyl-CoA <=> (S)-3-Hydroxybutanoyl-CoA. (S)-3-Hydroxybutanoyl-CoA <=> Crotonoyl-CoA + H2O (R03026, EC 4.2.1.17). Catalysed by enoyl-CoA hydratase: Echs1.
- Acetoacetyl-CoA <=> Acetyl-CoA. 2 Acetyl-CoA <=> CoA + Acetoacetyl-CoA (R00238, EC 2.3.1.9). Catalysed by acetyl-CoA C-acetyltransferase: Acat2 (116427965), 116428672, Acat1 (116433202).
- Pyruvate => Oxaloacetate. ATP + Pyruvate + HCO3- <=> ADP + Orthophosphate + Oxaloacetate (R00344, EC 6.4.1.1). Catalysed by pyruvate carboxylase: PCB (116428604).
- D-Glycerate => 2-Phospho-D-glycerate. D-Glycerate + ATP <=> 2-Phospho-D-glycerate + ADP (R08572, EC 2.7.1.165). Catalysed by glycerate 2-kinase: 116424389, 116431729.
- Oxaloacetate <=> L-Aspartate. L-Aspartate + 2-Oxoglutarate <=> Oxaloacetate + L-Glutamate (R00355, EC 2.6.1.1). Catalysed by aspartate aminotransferase, cytoplasmic: Got1 (116431427); aspartate aminotransferase, mitochondrial: Got2 (116427737).
- Pyruvate <=> L-Alanine. L-Alanine + 2-Oxoglutarate <=> Pyruvate + L-Glutamate (R00258, EC 2.6.1.2). Catalysed by alanine transaminase: 116425870.
- Acetate => Acetyl-CoA. ATP + Acetate + CoA <=> AMP + Diphosphate + Acetyl-CoA (R00235, EC 6.2.1.1). Catalysed by acetyl-CoA synthetase: AcCoAS (116424150).
- Glycerone => Glycerone phosphate. ATP + Glycerone <=> ADP + Glycerone phosphate (R01011, EC 2.7.1.29). Catalysed by triose/dihydroxyacetone kinase / FAD-AMP lyase (cyclizing): 116431748.
- (S)-Malate <=> Pyruvate + CO2. (S)-Malate + NADP+ <=> Pyruvate + CO2 + NADPH + H+ (R00216, EC 1.1.1.40). Catalysed by malate dehydrogenase (oxaloacetate-decarboxylating)(NADP+): 116425641, Men (116425656).
- D-Ribose 5-phosphate <=> 5-Phospho-alpha-D-ribose 1-diphosphate. ATP + D-Ribose 5-phosphate <=> AMP + 5-Phospho-alpha-D-ribose 1-diphosphate (R01049, EC 2.7.6.1). Catalysed by ribose-phosphate pyrophosphokinase: Prps (116433147).
- 2-Oxoglutarate <=> L-Glutamate. L-Glutamate + NADP+ + H2O <=> 2-Oxoglutarate + Ammonia + NADPH + H+ (R00248, EC 1.4.1.3). Catalysed by glutamate dehydrogenase (NAD(P)+): Gdh (116427185).
- Pyruvate => Acetyl-CoA. Pyruvate + CoA + NAD+ <=> Acetyl-CoA + CO2 + NADH + H+ (R00209, EC 1.2.1.104). Catalysed by pyruvate dehydrogenase E1 component subunit alpha: 116424520, 116430453; pyruvate dehydrogenase E1 component subunit beta: 116428724, Pdhb (116430119); dihydrolipoyl dehydrogenase: 116424645; pyruvate dehydrogenase E2 component (dihydrolipoyllysine-residue acetyltransferase): 116429734, muc (116435050).
- Butanoyl-CoA => Crotonoyl-CoA. Butanoyl-CoA + FAD <=> FADH2 + Crotonoyl-CoA (R01175, EC 1.3.3.6, 1.3.8.1). Catalysed by acyl-CoA oxidase: 116425411, 116431488; butyryl-CoA dehydrogenase: Arc42.
- 2-Oxoglutarate => Succinyl-CoA. 2-Oxoglutarate + CoA + NAD+ <=> Succinyl-CoA + CO2 + NADH + H+ (R08549, EC 1.2.1.105). Catalysed by 2-oxoglutarate dehydrogenase E1 component: Nc73EF; dihydrolipoyl dehydrogenase: 116424645; 2-oxoglutarate dehydrogenase E2 component (dihydrolipoamide succinyltransferase): 116427363.
- alpha-D-Glucose 6-phosphate <=> beta-D-Fructose 6-phosphate (R02740, EC 5.3.1.9). Catalysed by glucose-6-phosphate isomerase: Pgi.
- L-Serine => Ammonia + Pyruvate. L-Serine <=> Pyruvate + Ammonia (R00220, EC 4.3.1.19). Catalysed by threonine dehydratase: 116423831.
- Formaldehyde => Formate. S-(Hydroxymethyl)glutathione + NAD+ <=> S-Formylglutathione + NADH + H+ (R06983, EC 1.1.1.284). Catalysed by S-(hydroxymethyl)glutathione dehydrogenase / alcohol dehydrogenase: Fdh (116432410).
- D-Glucono-1,5-lactone => D-Gluconic acid. D-Glucono-1,5-lactone + H2O <=> D-Gluconic acid (R01519, EC 3.1.1.17). Catalysed by gluconolactonase: 116425964.

Modules complete in this genome
- Serine biosynthesis, glycerate-3P => serine (M00020)
- Citrate cycle, first carbon oxidation, oxaloacetate => 2-oxoglutarate (M00010)
- Citrate cycle, second carbon oxidation, 2-oxoglutarate => oxaloacetate (M00011)
- Glycolysis, core module involving three-carbon compounds (M00002)
- Pentose phosphate pathway (Pentose phosphate cycle) (M00004)
- PRPP biosynthesis, ribose-5P => PRPP (M00005)
- Pentose phosphate pathway, oxidative phase, glucose-6P => ribulose-5P (M00006)
- Pentose phosphate pathway, non-oxidative phase, fructose-6P => ribose-5P (M00007)
- Citrate cycle (TCA cycle, Krebs cycle) (M00009)
- Glycine cleavage system (M00621)
- Pyruvate oxidation, pyruvate => acetyl-CoA (M00307)
